LPlantarum (Anna-cell/mimeco): heterolactic fermentation
Organism: an organism or community that the file does not name
54 reactions and 34 genes.

reaction | equation | compartment | EC | gene rule | PMID
ATP:D-glucose 6-phosphotransferase | D-Glucose + ATP → H+ + ADP + D-glucose-6-phosphate | cytosol | 2.7.1.1, 2.7.1.2 | WP_003644304.1 | -
D-glucose-6-phosphate aldose-ketose-isomerase | D-glucose-6-phosphate ⇌ D-fructose-6-phosphate | cytosol | 5.3.1.9 | WP_068874296.1 | -
beta-D-Glucose 6-phosphate ketol-isomerase | beta-D-Glucose 6-phosphate ⇌ D-fructose-6-phosphate | cytosol | 5.3.1.9 | WP_068874296.1 | -
D-glucose-6-phosphate:NADP+ 1-oxidoreductase | NADP + D-glucose-6-phosphate ⇌ H+ + NADPH + 6-phospho-D-glucono-1-5-lactone | cytosol | 1.1.1.49 | WP_003644713.1 | -
6-Phospho-D-glucono-1,5-lactone lactonohydrolase | H2O + 6-phospho-D-glucono-1-5-lactone → H+ + 6-Phospho-D-gluconate | cytosol | 3.1.1.31 | WP_011101686.1 | -
beta-D-Glucose-6-phosphate:NADP+ 1-oxoreductase | NADP + beta-D-Glucose 6-phosphate ⇌ H+ + NADPH + 6-phospho-D-glucono-1-5-lactone | cytosol | 1.1.1.49 | WP_003644713.1 | -
D-glucose-6-phosphate:NADP+ 1-oxidoreductase | NADP + 6-O-phosphonato-alpha-D-glucopyranose ⇌ H+ + NADPH + 6-phospho-D-glucono-1-5-lactone | cytosol | 1.1.1.49 | WP_003644713.1 | -
alpha-D-Glucose 6-phosphate ketol-isomerase | D-glucose-6-phosphate ⇌ beta-D-Glucose 6-phosphate | cytosol | 5.3.1.9 | WP_068874296.1 | -
2-phospho-D-glycerate hydro-lyase (phosphoenolpyruvate-forming) | 2-Phospho-D-glycerate ⇌ H2O + Phosphoenolpyruvate | cytosol | 4.2.1.11 | WP_003643976.1 or WP_013355578.1 | -
ATP:pyruvate 2-O-phosphotransferase | H+ + ADP + Phosphoenolpyruvate → Pyruvate + ATP | cytosol | 2.7.1.40 | WP_003640603.1 | -
(S)-Lactate:NAD+ oxidoreductase | NAD + L-Lactate ⇌ H+ + Pyruvate + NADH | cytosol | 1.1.1.27 | WP_003642078.1 or WP_003644108.1 | -
(R)-Lactate:NAD+ oxidoreductase | NAD + D-Lactate ⇌ H+ + Pyruvate + NADH | cytosol | 1.1.1.28 | WP_003640741.1 or WP_003641121.1 | -
GTP:pyruvate 2-O-phosphotransferase | H+ + Phosphoenolpyruvate + GDP → Pyruvate + GTP | cytosol | 2.7.1.40 | WP_003640603.1 | -
CTP:pyruvate 2-O-phosphotransferase | H+ + Phosphoenolpyruvate + CDP → Pyruvate + CTP | cytosol | 2.7.1.40 | WP_003640603.1 | -
UTP:pyruvate 2-O-phosphotransferase | H+ + UDP + Phosphoenolpyruvate → Pyruvate + UTP | cytosol | 2.7.1.40 | WP_003640603.1 | -
ITP:pyruvate 2-O-phosphotransferase | H+ + Phosphoenolpyruvate + IDP → Pyruvate + ITP | cytosol | 2.7.1.40 | WP_003640603.1 | -
dATP:pyruvate 2-O-phosphotransferase | H+ + Phosphoenolpyruvate + dADP → Pyruvate + dATP | cytosol | 2.7.1.40 | WP_003640603.1 | -
dGTP:pyruvate 2-O-phosphotransferase | H+ + Phosphoenolpyruvate + dGDP → Pyruvate + dGTP | cytosol | 2.7.1.40 | WP_003640603.1 | -
NTP:pyruvate O2-phosphotransferase | H+ + Phosphoenolpyruvate + NDP → Pyruvate + NTP | cytosol | 2.7.1.40 | WP_003640603.1 | -
Ethanol:NAD+ oxidoreductase | NAD + Ethanol ⇌ H+ + NADH + Acetaldehyde | cytosol | 1.1.1.1 | WP_022638376.1 | -
acetaldehyde:NAD+ oxidoreductase (CoA-acetylating) | NAD + CoA + Acetaldehyde ⇌ H+ + NADH + Acetyl-CoA | cytosol | 1.2.1.10 | WP_022638376.1 | -
acetyl-CoA:phosphate acetyltransferase | Phosphate + Acetyl-CoA ⇌ CoA + Acetylphosphate | cytosol | 2.3.1.8 | WP_003641060.1 | -
ATP:D-fructose 6-phosphotransferase | ATP + D-Fructose → H+ + ADP + D-fructose-6-phosphate | cytosol | 2.7.1.4 | WP_003641780.1 or WP_089178271.1 | -
Glycerol:NAD+ oxidoreductase | NAD + Glycerol ⇌ H+ + NADH + D-Glyceraldehyde | cytosol | 1.1.1.1 | WP_003642161.1 or WP_003642162.1 or WP_003642522.1 or WP_003643430.1 or WP_003643521.1 or WP_013355859.1 or WP_013355876.1 or WP_022638376.1 or WP_022638522.1 | -
butanal:NAD+ oxidoreductase (CoA-acylating) | NAD + CoA + Butanal ⇌ H+ + NADH + Butyryl-CoA | cytosol | 1.2.1.10 | WP_022638376.1 | -
2,3-bisphospho-D-glycerate 2-phosphohydrolase | H2O + DPG → Phosphate + 2 H+ + 3-Phosphoglycerate | cytosol | 5.4.2.11, 3.1.3.13 | WP_003640923.1 or WP_003642405.1 | -
ATP:3-phospho-D-glycerate 1-phosphotransferase | ATP + 3-Phosphoglycerate ⇌ ADP + 1,3-Bisphospho-D-glycerate | cytosol | 2.7.2.3 | WP_003641045.1 | -
D-Glyceraldehyde-3-phosphate:NAD+ oxidoreductase(phosphorylating) | Phosphate + NAD + Glyceraldehyde3-phosphate ⇌ H+ + NADH + 1,3-Bisphospho-D-glycerate | cytosol | 1.2.1.12 | WP_003643974.1 | -
2-Phospho-D-glycerate 2,3-phosphomutase | 2-Phospho-D-glycerate ⇌ 3-Phosphoglycerate | cytosol | 5.4.2.11, 3.1.3.13 | WP_003640923.1 or WP_003642405.1 | -
D-Ribulose-5-phosphate 3-epimerase | D-Ribulose5-phosphate ⇌ D-Xylulose5-phosphate | cytosol | 5.1.3.1 | WP_003640370.1 | -
D-Xylulose 5-phosphate D-glyceraldehyde-3-phosphate-lyase (adding phosphate; acetyl-phosphate-forming) | Phosphate + D-Xylulose5-phosphate → H2O + Acetylphosphate + Glyceraldehyde3-phosphate | cytosol | 4.1.2.9 | WP_011101870.1 or WP_022638143.1 | -
ATP:beta-D-glucose 6-phosphotransferase | beta-D-Glucose + ATP → H+ + ADP + beta-D-Glucose 6-phosphate | cytosol | 2.7.1.1, 2.7.1.2 | WP_003644304.1 | -
Retinol:NAD+ oxidoreductase | NAD + Retinol ⇌ H+ + NADH + Retinal | cytosol | 1.1.1.1 | WP_003644332.1 or WP_013355178.1 or WP_022638376.1 | -
Propane-1,3-diol:NAD+ 1-oxidoreductase | H+ + NADH + Propanal ⇌ NAD + Optal | cytosol | 1.1.1.1 | WP_003644879.1 or WP_022638376.1 | -
Phenylethylalcohol:NAD+ oxidoreductase | NAD + 2-phenylethanol ⇌ H+ + NADH + alpha-Tolualdehyde | cytosol | 1.1.1.1 | WP_003642307.1 or WP_022638376.1 | -
3-Mercaptolactate:NAD+ oxidoreductase | NAD + 3-Mercaptolactate ⇌ H+ + NADH + Mercaptopyruvate | cytosol | 1.1.1.27 | WP_003642078.1 or WP_003644108.1 | -
3-Phospho-D-erythronate hydro-lyase | 3-Phospho-D-erythronate ⇌ H2O + Phosphoenol-4-deoxy-3-tetrulosonate | cytosol | 4.2.1.11 | WP_003643976.1 or WP_013355578.1 | -
4-Hydroxyphenylethanol:NAD+ oxidoreductase | NAD + Tyrosol ⇌ H+ + NADH + 4-Hydroxyphenylacetaldehyde | cytosol | 1.1.1.1 | WP_003642307.1 or WP_022638376.1 | -
rxn03282 | NAD + 5beta-Cholestane-3alpha,7alpha,26-triol ⇌ H+ + NADH + 3alpha,7alpha-Dihydroxy-5beta-cholestan-26-al | cytosol | 1.1.1.1 | WP_022638376.1 | -
3,4-Dihydroxyphenylethyleneglycol:NAD+ oxidoreductase | NAD + 3,4-Dihydroxyphenylethyleneglycol ⇌ H+ + NADH + 3,4-Dihydroxymandelaldehyde | cytosol | 1.1.1.1 | WP_022638376.1 | -
3-Methylbutanol:NAD(P) oxidoreductase | NAD + Isoamyl alcohol ⇌ H+ + NADH + 3-Methylbutanal | cytosol | 1.1.1.1 | WP_022638376.1 | -
1-hydroxymethylnaphthalene:NAD+ oxidoreductase | NAD + 1-Naphthalenemethanol ⇌ H+ + NADH + 1-Naphthaldehyde | cytosol | 1.1.1.1 | WP_022638376.1 | -
(2-naphthyl)methanol:NAD+ oxidoreductase | NAD + (2-Naphthyl)methanol ⇌ H+ + NADH + 2-Naphthaldehyde | cytosol | 1.1.1.1 | WP_022638376.1 | -
Trichloroethanol:NAD+ oxidoreductase | H+ + NADH + Chloral hydrate → H2O + NAD + Trichloroethanol | cytosol | 1.1.1.1 | WP_022638376.1 | -
alcophosphamide:NAD+ oxidoreductase | H+ + NADH + Aldophosphamide ⇌ NAD + Alcophosphamide | cytosol | 1.1.1.1 | WP_022638376.1 | -
2-phenyl-1,3-propanediol monocarbamate:NAD+ oxidoreductase | NAD + 2-Phenyl-1,3-propanediol monocarbamate ⇌ H+ + NADH + 3-Carbamoyl-2-phenylpropionaldehyde | cytosol | 1.1.1.1 | WP_022638376.1 | -
4-hydroxy-5-phenyltetrahydro-1,3-oxazin-2-one:NAD+ oxidoreductase | NAD + 4-Hydroxy-5-phenyltetrahydro-1,3-oxazin-2-one ⇌ H+ + NADH + 5-Phenyl-1,3-oxazinane-2,4-dione | cytosol | 1.1.1.1 | WP_022638376.1 | -
trans-3-Chloro-2-propene-1-ol:NAD+ oxidoreductase | NAD + trans-3-Chloro-2-propene-1-ol ⇌ H+ + NADH + 3-Chloroallyl aldehyde | cytosol | 1.1.1.1 | WP_022638376.1 | -
cis-3-Chloro-2-propene-1-ol:NAD+ oxidoreductase | NAD + cis-3-Chloro-2-propene-1-ol ⇌ H+ + NADH + cis-3-Chloroallyl aldehyde | cytosol | 1.1.1.1 | WP_022638376.1 | -
ATP:D-fructose 6-phosphotransferase | ATP + D-Fructose → H+ + ADP + 6-O-phosphonato-beta-D-fructofuranose | cytosol | 2.7.1.4 | WP_003641780.1 or WP_089178271.1 | -
alpha-D-Glucose 6-phosphate ketol-isomerase | 6-O-phosphonato-alpha-D-glucopyranose ⇌ 6-O-phosphonato-beta-D-fructofuranose | cytosol | 5.3.1.9 | WP_068874296.1 | -
ATP:alpha-D-glucose 6-phosphotransferase | ATP + ALPHA-D-GLUCOSE → H+ + ADP + 6-O-phosphonato-alpha-D-glucopyranose | cytosol | 2.7.1.1, 2.7.1.2 | WP_003644304.1 | -
ATP:D-fructose 6-phosphotransferase | ATP + FRUCTOSE → H+ + ADP + 6-O-phosphonato-beta-D-fructofuranose | cytosol | 2.7.1.4 | WP_003641780.1 or WP_089178271.1 | -
Ribulose Phosphate 3 Epimerase | L-ribulose-5-phosphate ⇌ L-Xylulose 5-phosphate | cytosol | 5.1.3.1 | WP_003640370.1 | -